Metabolic pathways - Myotis yumanensis (Yuma myotis) (part 3 of 13)
KEGG pathway myum01100
Organism: Myotis yumanensis (Yuma myotis) (Eukaryotes > Animals > Mammals > Chiroptera)
Derived from the reference map by orthology, which does not show that the pathway is active here.

beta-Oxidation, peroxisome, VLCFA (module M00861, complete in this genome):
(7) (3R,6Z,9Z,12Z,15Z,18Z)-3-Hydroxytetracosapentaenoyl-CoA => (6Z,9Z,12Z,15Z,18Z)-3-Oxotetracosapentaenoyl-CoA. (3R,6Z,9Z,12Z,15Z,18Z)-3-Hydroxytetracosapentaenoyl-CoA + NAD+ <=> (6Z,9Z,12Z,15Z,18Z)-3-Oxotetracosapentaenoyl-CoA + NADH + H+ (R07952, EC 1.1.1.-). Catalysed by (3R)-3-hydroxyacyl-CoA dehydrogenase / 3a,7a,12a-trihydroxy-5b-cholest-24-enoyl-CoA hydratase / enoyl-CoA hydratase 2: HSD17B4.
(8) (6Z,9Z,12Z,15Z,18Z)-3-Oxotetracosapentaenoyl-CoA => (4Z,7Z,10Z,13Z,16Z)-Docosapentaenoyl-CoA. (4Z,7Z,10Z,13Z,16Z)-Docosapentaenoyl-CoA + Acetyl-CoA <=> CoA + (6Z,9Z,12Z,15Z,18Z)-3-Oxotetracosapentaenoyl-CoA (R07953, EC 2.3.1.16, 2.3.1.176). Catalysed by acetyl-CoA acyltransferase 1: ACAA1; sterol carrier protein 2: SCP2.

Heme biosynthesis, animals and fungi, glycine => heme (module M00868, complete in this genome):
(1) Glycine <=> 5-Aminolevulinate. Succinyl-CoA + Glycine <=> 5-Aminolevulinate + CoA + CO2 (R00830, EC 2.3.1.37). Catalysed by 5-aminolevulinate synthase: ALAS1 (138992519).
(2) 5-Aminolevulinate <=> Porphobilinogen. 2 5-Aminolevulinate <=> Porphobilinogen + 2 H2O (R00036, EC 4.2.1.24). Catalysed by porphobilinogen synthase: ALAD (139020842).
(3) Porphobilinogen <=> Hydroxymethylbilane. 4 Porphobilinogen + H2O <=> Hydroxymethylbilane + 4 Ammonia (R00084, EC 2.5.1.61). Catalysed by hydroxymethylbilane synthase: HMBS (139017582).
(4) Hydroxymethylbilane <=> Uroporphyrinogen III. Hydroxymethylbilane <=> Uroporphyrinogen III + H2O (R03165, EC 4.2.1.75). Catalysed by uroporphyrinogen-III synthase: UROS (139022221).
(5) Uroporphyrinogen III <=> Coproporphyrinogen III. Uroporphyrinogen III <=> Coproporphyrinogen III + 4 CO2 (R03197, EC 4.1.1.37). Catalysed by uroporphyrinogen decarboxylase: UROD (139003259).
(6) Coproporphyrinogen III <=> Protoporphyrinogen IX. Coproporphyrinogen III + Oxygen <=> Protoporphyrinogen IX + 2 CO2 + 2 H2O (R03220, EC 1.3.3.3). Catalysed by coproporphyrinogen III oxidase: CPOX (139003807).
(7) Protoporphyrinogen IX <=> Protoporphyrin. Protoporphyrinogen IX + 3 Oxygen <=> Protoporphyrin + 3 Hydrogen peroxide (R03222, EC 1.3.3.4). Catalysed by protoporphyrinogen/coproporphyrinogen III oxidase: PPOX (138996442).
(8) Protoporphyrin <=> Heme. Protoporphyrin + Fe2+ <=> Heme + 2 H+ (R00310, EC 4.98.1.1). Catalysed by protoporphyrin/coproporphyrin ferrochelatase: FECH (139013899).

beta-Oxidation, peroxisome, tri/dihydroxycholestanoyl-CoA => choloyl/chenodeoxycholoyl-CoA (module M00862, complete in this genome):
(1) (25S)-3alpha,7alpha,12alpha-Trihydroxy-5beta-cholestan-26-oyl-CoA <=> (24E)-3alpha,7alpha,12alpha-Trihydroxy-5beta-cholest-24-enoyl-CoA. (25S)-3alpha,7alpha,12alpha-Trihydroxy-5beta-cholestan-26-oyl-CoA + Acceptor <=> (24E)-3alpha,7alpha,12alpha-Trihydroxy-5beta-cholest-24-enoyl-CoA + Reduced acceptor (R08735, EC 1.17.99.3). Catalysed by 3alpha,7alpha,12alpha-trihydroxy-5beta-cholestanoyl-CoA 24-hydroxylase: ACOX2 (138992252).
(2) (24E)-3alpha,7alpha,12alpha-Trihydroxy-5beta-cholest-24-enoyl-CoA <=> (24R,25R)-3alpha,7alpha,12alpha,24-Tetrahydroxy-5beta-cholestanoyl-CoA. (24R,25R)-3alpha,7alpha,12alpha,24-Tetrahydroxy-5beta-cholestanoyl-CoA <=> (24E)-3alpha,7alpha,12alpha-Trihydroxy-5beta-cholest-24-enoyl-CoA + H2O (R04813, EC 4.2.1.107). Catalysed by (3R)-3-hydroxyacyl-CoA dehydrogenase / 3a,7a,12a-trihydroxy-5b-cholest-24-enoyl-CoA hydratase / enoyl-CoA hydratase 2: HSD17B4.
(3) (24R,25R)-3alpha,7alpha,12alpha,24-Tetrahydroxy-5beta-cholestanoyl-CoA <=> 3alpha,7alpha,12alpha-Trihydroxy-5beta-24-oxocholestanoyl-CoA. (24R,25R)-3alpha,7alpha,12alpha,24-Tetrahydroxy-5beta-cholestanoyl-CoA + NAD+ <=> 3alpha,7alpha,12alpha-Trihydroxy-5beta-24-oxocholestanoyl-CoA + NADH + H+ (R04812, EC 1.1.1.-). Catalysed by (3R)-3-hydroxyacyl-CoA dehydrogenase / 3a,7a,12a-trihydroxy-5b-cholest-24-enoyl-CoA hydratase / enoyl-CoA hydratase 2: HSD17B4.
(4) 3alpha,7alpha,12alpha-Trihydroxy-5beta-24-oxocholestanoyl-CoA <=> Choloyl-CoA. Propanoyl-CoA + Choloyl-CoA <=> CoA + 3alpha,7alpha,12alpha-Trihydroxy-5beta-24-oxocholestanoyl-CoA (R03719, EC 2.3.1.176). Catalysed by sterol carrier protein 2: SCP2.
(5) New starting compound: (25S)-3alpha,7alpha-Dihydroxy-5beta-cholestanoyl-CoA <=> (24E)-3alpha,7alpha-Dihydroxy-5beta-cholest-24-enoyl-CoA. (25S)-3alpha,7alpha-Dihydroxy-5beta-cholestanoyl-CoA + Acceptor <=> (24E)-3alpha,7alpha-Dihydroxy-5beta-cholest-24-enoyl-CoA + Reduced acceptor (R08740, EC 1.17.99.3). Catalysed by 3alpha,7alpha,12alpha-trihydroxy-5beta-cholestanoyl-CoA 24-hydroxylase: ACOX2.
(6) (24E)-3alpha,7alpha-Dihydroxy-5beta-cholest-24-enoyl-CoA <=> (24R,25R)-3alpha,7alpha,24-Trihydroxy-5beta-cholestanoyl-CoA. (24E)-3alpha,7alpha-Dihydroxy-5beta-cholest-24-enoyl-CoA + H2O <=> (24R,25R)-3alpha,7alpha,24-Trihydroxy-5beta-cholestanoyl-CoA (R04809, EC 4.2.1.107). Catalysed by (3R)-3-hydroxyacyl-CoA dehydrogenase / 3a,7a,12a-trihydroxy-5b-cholest-24-enoyl-CoA hydratase / enoyl-CoA hydratase 2: HSD17B4.
(7) (24R,25R)-3alpha,7alpha,24-Trihydroxy-5beta-cholestanoyl-CoA <=> 3alpha,7alpha-Dihydroxy-5beta-24-oxocholestanoyl-CoA. (24R,25R)-3alpha,7alpha,24-Trihydroxy-5beta-cholestanoyl-CoA + NAD+ <=> 3alpha,7alpha-Dihydroxy-5beta-24-oxocholestanoyl-CoA + NADH + H+ (R04810, EC 1.1.1.-). Catalysed by (3R)-3-hydroxyacyl-CoA dehydrogenase / 3a,7a,12a-trihydroxy-5b-cholest-24-enoyl-CoA hydratase / enoyl-CoA hydratase 2: HSD17B4.
(8) 3alpha,7alpha-Dihydroxy-5beta-24-oxocholestanoyl-CoA <=> Chenodeoxycholoyl-CoA. Propanoyl-CoA + Chenodeoxycholoyl-CoA <=> CoA + 3alpha,7alpha-Dihydroxy-5beta-24-oxocholestanoyl-CoA (R04811, EC 2.3.1.176). Catalysed by sterol carrier protein 2: SCP2.

NAD biosynthesis, tryptophan => quinolinate => NAD (module M00912, complete in this genome):
(1) L-Tryptophan <=> L-Formylkynurenine. L-Tryptophan + Oxygen <=> L-Formylkynurenine (R00678, EC 1.13.11.11, 1.13.11.52). Catalysed by tryptophan 2,3-dioxygenase: TDO2 (139010666); indoleamine 2,3-dioxygenase: IDO1 (139004892), IDO2 (139004893).
(2) L-Formylkynurenine <=> L-Kynurenine. L-Formylkynurenine + H2O <=> Formate + L-Kynurenine (R01959, EC 3.5.1.9). Catalysed by arylformamidase: AFMID (138993930).
(3) L-Kynurenine <=> 3-Hydroxy-L-kynurenine. L-Kynurenine + Oxygen + NADPH + H+ <=> 3-Hydroxy-L-kynurenine + NADP+ + H2O (R01960, EC 1.14.13.9). Catalysed by kynurenine 3-monooxygenase: KMO (138999255).
(4) 3-Hydroxy-L-kynurenine <=> 3-Hydroxyanthranilate. 3-Hydroxy-L-kynurenine + H2O <=> 3-Hydroxyanthranilate + L-Alanine (R02668, EC 3.7.1.3). Catalysed by kynureninase: KYNU (139015707).
(5) 3-Hydroxyanthranilate <=> 2-Amino-3-carboxymuconate semialdehyde. 3-Hydroxyanthranilate + Oxygen <=> 2-Amino-3-carboxymuconate semialdehyde (R02665, EC 1.13.11.6). Catalysed by 3-hydroxyanthranilate 3,4-dioxygenase: HAAO (139019401).
(6) 2-Amino-3-carboxymuconate semialdehyde <=> Quinolinate. Quinolinate + H2O <=> 2-Amino-3-carboxymuconate semialdehyde (R04293). Non-enzymatic.
(7) Quinolinate <=> Nicotinate D-ribonucleotide. Nicotinate D-ribonucleotide + Diphosphate + CO2 <=> Quinolinate + 5-Phospho-alpha-D-ribose 1-diphosphate (R03348, EC 2.4.2.19). Catalysed by nicotinate-nucleotide pyrophosphorylase (carboxylating): QPRT (139008335).
(8) Nicotinate D-ribonucleotide <=> Deamino-NAD+. ATP + Nicotinate D-ribonucleotide <=> Diphosphate + Deamino-NAD+ (R03005, EC 2.7.7.1, 2.7.7.18). Catalysed by nicotinamide mononucleotide adenylyltransferase: NMNAT2 (138996090), NMNAT1 (139002852).
(9) Deamino-NAD+ <=> NAD+. ATP + Deamino-NAD+ + L-Glutamine + H2O <=> AMP + Diphosphate + NAD+ + L-Glutamate (R00257, EC 6.3.5.1). Catalysed by NAD+ synthase (glutamine-hydrolysing): NADSYN1 (139018560).

Ubiquinone biosynthesis, eukaryotes, 4-hydroxybenzoate + polyprenyl-PP => ubiquinone (module M00128, complete in this genome):
(1) 4-Hydroxybenzoate + all-trans-Polyprenyl diphosphate <=> 4-Hydroxy-3-polyprenylbenzoate. all-trans-Polyprenyl diphosphate + 4-Hydroxybenzoate <=> 4-Hydroxy-3-polyprenylbenzoate + Diphosphate (R05000, EC 2.5.1.39). Catalysed by 4-hydroxybenzoate polyprenyltransferase: COQ2 (138994018).
(2) 4-Hydroxy-3-polyprenylbenzoate <=> 3,4-Dihydroxy-5-polyprenylbenzoate. 4-Hydroxy-3-polyprenylbenzoate + 2 Reduced [2Fe-2S] ferredoxin + Oxygen + 2 H+ <=> 3,4-Dihydroxy-5-polyprenylbenzoate + 2 Oxidized [2Fe-2S] ferredoxin + H2O (R08770, EC 1.14.15.45). Catalysed by 4-hydroxy-3-polyprenylbenzoate 5-hydroxylase / 2-methoxy-6-polyprenylphenol 4-hydroxylase: COQ6 (139011313).
(3) 3,4-Dihydroxy-5-polyprenylbenzoate <=> 3-Methoxy-4-hydroxy-5-polyprenylbenzoate. 3,4-Dihydroxy-5-polyprenylbenzoate + S-Adenosyl-L-methionine <=> 3-Methoxy-4-hydroxy-5-polyprenylbenzoate + S-Adenosyl-L-homocysteine (R08771, EC 2.1.1.114). Catalysed by polyprenyldihydroxybenzoate methyltransferase / 3-demethylubiquinol 3-O-methyltransferase: COQ3 (139013108).
(4) 3-Methoxy-4-hydroxy-5-polyprenylbenzoate <=> 2-Polyprenyl-6-methoxyphenol. 3-Methoxy-4-hydroxy-5-polyprenylbenzoate <=> 2-Polyprenyl-6-methoxyphenol + CO2 (R08772, EC 4.1.1.130). Catalysed by 4-hydroxy-3-methoxy-5-polyprenylbenzoate decarboxylase: COQ4 (139020730).
(5) 2-Polyprenyl-6-methoxyphenol <=> 2-Methoxy-6-all-trans-polyprenyl-1,4-benzoquinol. 2-Polyprenyl-6-methoxyphenol + 2 Reduced [2Fe-2S] ferredoxin + Oxygen + 2 H+ <=> 2-Methoxy-6-all-trans-polyprenyl-1,4-benzoquinol + 2 Oxidized [2Fe-2S] ferredoxin + H2O (R13426, EC 1.14.15.46). Catalysed by 4-hydroxy-3-polyprenylbenzoate 5-hydroxylase / 2-methoxy-6-polyprenylphenol 4-hydroxylase: COQ6.
(6) 2-Methoxy-6-all-trans-polyprenyl-1,4-benzoquinol <=> 5-Methoxy-2-methyl-3-(all-trans-polyprenyl)benzene-1,4-diol. S-Adenosyl-L-methionine + 2-Methoxy-6-all-trans-polyprenyl-1,4-benzoquinol <=> S-Adenosyl-L-homocysteine + 5-Methoxy-2-methyl-3-(all-trans-polyprenyl)benzene-1,4-diol (R09737, EC 2.1.1.201). Catalysed by 2-methoxy-6-polyprenyl-1,4-benzoquinol methylase: COQ5 (138997564).
(7) 5-Methoxy-2-methyl-3-(all-trans-polyprenyl)benzene-1,4-diol => 2-Polyprenyl-3-methyl-6-methoxy-1,4-benzoquinone. Reaction R13456. No gene is listed for this step.
(8) 2-Polyprenyl-3-methyl-6-methoxy-1,4-benzoquinone <=> 2-Polyprenyl-3-methyl-5-hydroxy-6-methoxy-1,4-benzoquinone. 2-Polyprenyl-3-methyl-6-methoxy-1,4-benzoquinone + NADH + Oxygen <=> 2-Polyprenyl-3-methyl-5-hydroxy-6-methoxy-1,4-benzoquinone + NAD+ + H2O (R13408, EC 1.14.13.253). Catalysed by 3-demethoxyubiquinone 3-hydroxylase (NADH): COQ7 (139009018).
(9) 2-Polyprenyl-3-methyl-5-hydroxy-6-methoxy-1,4-benzoquinone <=> Ubiquinone. 2-Polyprenyl-3-methyl-5-hydroxy-6-methoxy-1,4-benzoquinone + S-Adenosyl-L-methionine <=> Ubiquinone + S-Adenosyl-L-homocysteine (R08781, EC 2.1.1.64). Catalysed by polyprenyldihydroxybenzoate methyltransferase / 3-demethylubiquinol 3-O-methyltransferase: COQ3.

Tryptophan metabolism, tryptophan => kynurenine => 2-aminomuconate (module M00038, complete in this genome):
(1) L-Tryptophan <=> L-Formylkynurenine. Reaction R00678 (TDO2, IDO1, IDO2), as in step 1 of module M00912.
(2) L-Formylkynurenine <=> L-Kynurenine. Reaction R01959 (AFMID), as in step 2 of module M00912.
(3) L-Kynurenine <=> 3-Hydroxy-L-kynurenine. Reaction R01960 (KMO), as in step 3 of module M00912.
(4) 3-Hydroxy-L-kynurenine <=> 3-Hydroxyanthranilate. Reaction R02668 (KYNU), as in step 4 of module M00912.
(5) 3-Hydroxyanthranilate <=> 2-Amino-3-carboxymuconate semialdehyde. Reaction R02665 (HAAO), as in step 5 of module M00912.
(6) 2-Amino-3-carboxymuconate semialdehyde <=> 2-Aminomuconate semialdehyde. 2-Amino-3-carboxymuconate semialdehyde <=> 2-Aminomuconate semialdehyde + CO2 (R04323, EC 4.1.1.45). Catalysed by aminocarboxymuconate-semialdehyde decarboxylase: ACMSD (139015354).
(7) 2-Aminomuconate semialdehyde <=> 2-Aminomuconate. 2-Aminomuconate semialdehyde + NAD+ + H2O <=> 2-Aminomuconate + H+ + NADH (R03889, EC 1.2.1.32). Catalysed by aminomuconate-semialdehyde dehydrogenase: ALDH8A1 (139013061).

Steroid hormone biosynthesis, cholesterol => pregnenolone => progesterone (module M00107, complete in this genome):
(1) Cholesterol <=> 20alpha-Hydroxycholesterol. Cholesterol + Oxygen + 2 H+ + 2 Reduced adrenal ferredoxin <=> 20alpha-Hydroxycholesterol + H2O + 2 Oxidized adrenal ferredoxin (R01454, EC 1.14.15.6). Catalysed by cholesterol monooxygenase (side-chain-cleaving): CYP11A1 (139020691).
(2) 20alpha-Hydroxycholesterol <=> 20alpha,22beta-Dihydroxycholesterol. 20alpha-Hydroxycholesterol + Oxygen + 2 Reduced adrenal ferredoxin + 2 H+ <=> 20alpha,22beta-Dihydroxycholesterol + H2O + 2 Oxidized adrenal ferredoxin (R04854, EC 1.14.15.6). Catalysed by cholesterol monooxygenase (side-chain-cleaving): CYP11A1.
(3) From the substrate of step 1: Cholesterol <=> 22(R)-Hydroxycholesterol. Cholesterol + Oxygen + 2 Reduced adrenal ferredoxin + 2 H+ <=> 22(R)-Hydroxycholesterol + H2O + 2 Oxidized adrenal ferredoxin (R02723, EC 1.14.15.6). Catalysed by cholesterol monooxygenase (side-chain-cleaving): CYP11A1.
(4) 22(R)-Hydroxycholesterol <=> 20alpha,22beta-Dihydroxycholesterol. 22(R)-Hydroxycholesterol + Oxygen + 2 Reduced adrenal ferredoxin + 2 H+ <=> 20alpha,22beta-Dihydroxycholesterol + H2O + 2 Oxidized adrenal ferredoxin (R04855, EC 1.14.15.6). Catalysed by cholesterol monooxygenase (side-chain-cleaving): CYP11A1.
(5) 20alpha,22beta-Dihydroxycholesterol <=> Pregnenolone. 20alpha,22beta-Dihydroxycholesterol + Oxygen + 2 Reduced adrenal ferredoxin + 2 H+ <=> 4-Methylpentanal + Pregnenolone + 2 H2O + 2 Oxidized adrenal ferredoxin (R03933, EC 1.14.15.6). Catalysed by cholesterol monooxygenase (side-chain-cleaving): CYP11A1.
(6) Pregnenolone <=> Progesterone. Pregnenolone + NAD+ <=> Progesterone + NADH + H+ (R02216, EC 1.1.1.145, 5.3.3.1). Catalysed by 3beta-hydroxy-Delta5-steroid dehydrogenase / steroid Delta-isomerase: HSD3B2 (138996082).

C19/C18-Steroid hormone biosynthesis, pregnenolone => androstenedione => estrone (module M00110, complete in this genome):
(1) Pregnenolone <=> 17alpha-Hydroxypregnenolone. Pregnenolone + [Reduced NADPH---hemoprotein reductase] + Oxygen <=> 17alpha-Hydroxypregnenolone + [Oxidized NADPH---hemoprotein reductase] + H2O (R03783, EC 1.14.14.19). Catalysed by steroid 17alpha-monooxygenase / 17alpha-hydroxyprogesterone deacetylase: CYP17A1 (139021764).
(2) 17alpha-Hydroxypregnenolone <=> Dehydroepiandrosterone. 17alpha-Hydroxypregnenolone + [Reduced NADPH---hemoprotein reductase] + Oxygen <=> Dehydroepiandrosterone + Acetate + [Oxidized NADPH---hemoprotein reductase] + H2O (R08517, EC 1.14.14.32). Catalysed by steroid 17alpha-monooxygenase / 17alpha-hydroxyprogesterone deacetylase: CYP17A1.
(3) Dehydroepiandrosterone <=> Androstenedione. Dehydroepiandrosterone + NAD+ <=> Androstenedione + NADH + H+ (R01837, EC 1.1.1.145, 5.3.3.1). Catalysed by 3beta-hydroxy-Delta5-steroid dehydrogenase / steroid Delta-isomerase: HSD3B2.
(4) Androstenedione <=> 19-Hydroxyandrost-4-ene-3,17-dione. Androstenedione + [Reduced NADPH---hemoprotein reductase] + Oxygen <=> 19-Hydroxyandrost-4-ene-3,17-dione + [Oxidized NADPH---hemoprotein reductase] + H2O (R01840, EC 1.14.14.14). Catalysed by aromatase: CYP19A1 (139003111).
(5) 19-Hydroxyandrost-4-ene-3,17-dione <=> 19-Oxoandrost-4-ene-3,17-dione. 19-Hydroxyandrost-4-ene-3,17-dione + [Reduced NADPH---hemoprotein reductase] + Oxygen <=> 19-Oxoandrost-4-ene-3,17-dione + [Oxidized NADPH---hemoprotein reductase] + 2 H2O (R04759, EC 1.14.14.14). Catalysed by aromatase: CYP19A1.
(6) 19-Oxoandrost-4-ene-3,17-dione <=> Estrone. 19-Oxoandrost-4-ene-3,17-dione + Oxygen + [Reduced NADPH---hemoprotein reductase] <=> Estrone + Formate + [Oxidized NADPH---hemoprotein reductase] + H2O (R02351, EC 1.14.14.14). Catalysed by aromatase: CYP19A1.

Pyrimidine degradation, uracil => beta-alanine, thymine => 3-aminoisobutanoate (module M00046, complete in this genome):
(1) Uracil <=> 5,6-Dihydrouracil. 5,6-Dihydrouracil + NADP+ <=> Uracil + NADPH + H+ (R00978, EC 1.3.1.2). Catalysed by dihydropyrimidine dehydrogenase (NADP+): DPYD (138995359).
(2) 5,6-Dihydrouracil <=> 3-Ureidopropionate. 5,6-Dihydrouracil + H2O <=> 3-Ureidopropionate (R02269, EC 3.5.2.2). Catalysed by dihydropyrimidinase: DPYS (138993537).
(3) 3-Ureidopropionate <=> beta-Alanine. 3-Ureidopropionate + H2O <=> beta-Alanine + CO2 + Ammonia (R00905, EC 3.5.1.6). Catalysed by beta-ureidopropionase: UPB1 (138997557).
(4) New starting compound: Thymine <=> (R)-5,6-Dihydrothymine. (R)-5,6-Dihydrothymine + NADP+ <=> Thymine + NADPH + H+ (R01415, EC 1.3.1.2). Catalysed by dihydropyrimidine dehydrogenase (NADP+): DPYD.
(5) (R)-5,6-Dihydrothymine <=> (R)-3-Ureidoisobutyrate. (R)-5,6-Dihydrothymine + H2O <=> (R)-3-Ureidoisobutyrate (R03055, EC 3.5.2.2). Catalysed by dihydropyrimidinase: DPYS.
(6) (R)-3-Ureidoisobutyrate <=> (R)-3-Amino-2-methylpropanoate. (R)-3-Ureidoisobutyrate + H2O <=> (R)-3-Amino-2-methylpropanoate + CO2 + Ammonia (R04666, EC 3.5.1.6). Catalysed by beta-ureidopropionase: UPB1.

C5 isoprenoid biosynthesis, mevalonate pathway (module M00095, complete in this genome):
(1) Acetyl-CoA <=> Acetoacetyl-CoA. Reaction R00238 (ACAT2, ACAT1, ACAA2, HADHB, ACAA1), as in step 28 of module M00087.
(2) Acetoacetyl-CoA + Acetyl-CoA <=> (S)-3-Hydroxy-3-methylglutaryl-CoA. (S)-3-Hydroxy-3-methylglutaryl-CoA + CoA <=> Acetyl-CoA + H2O + Acetoacetyl-CoA (R01978, EC 2.3.3.10). Catalysed by hydroxymethylglutaryl-CoA synthase: HMGCS2 (138996240), HMGCS1 (139008536).
(3) (S)-3-Hydroxy-3-methylglutaryl-CoA <=> (R)-Mevalonate. (R)-Mevalonate + CoA + 2 NADP+ <=> (S)-3-Hydroxy-3-methylglutaryl-CoA + 2 NADPH + 2 H+ (R02082, EC 1.1.1.34). Catalysed by hydroxymethylglutaryl-CoA reductase (NADPH): HMGCR (139008680).
(4) (R)-Mevalonate <=> (R)-5-Phosphomevalonate. ATP + (R)-Mevalonate <=> ADP + (R)-5-Phosphomevalonate (R02245, EC 2.7.1.36). Catalysed by mevalonate kinase: MVK (138997801).
(5) (R)-5-Phosphomevalonate <=> (R)-5-Diphosphomevalonate. ATP + (R)-5-Phosphomevalonate <=> ADP + (R)-5-Diphosphomevalonate (R03245, EC 2.7.4.2). Catalysed by phosphomevalonate kinase: PMVK (138995805).
(6) (R)-5-Diphosphomevalonate <=> Isopentenyl diphosphate. ATP + (R)-5-Diphosphomevalonate <=> ADP + Orthophosphate + Isopentenyl diphosphate + CO2 (R01121, EC 4.1.1.33). Catalysed by diphosphomevalonate decarboxylase: MVD (138996930).
(7) Isopentenyl diphosphate <=> Dimethylallyl diphosphate. Reaction R01123. No gene is listed for this step.

Tetrahydrobiopterin biosynthesis, GTP => BH4 (module M00842, complete in this genome):
(1) GTP <=> Formamidopyrimidine nucleoside triphosphate. GTP + H2O <=> Formamidopyrimidine nucleoside triphosphate (R00428, EC 3.5.4.16). Catalysed by GTP cyclohydrolase IA: GCH1 (139013208).
(2) Formamidopyrimidine nucleoside triphosphate <=> 2,5-Diaminopyrimidine nucleoside triphosphate. Formamidopyrimidine nucleoside triphosphate + H2O <=> 2,5-Diaminopyrimidine nucleoside triphosphate + Formate (R05046, EC 3.5.4.16). Catalysed by GTP cyclohydrolase IA: GCH1.
(3) 2,5-Diaminopyrimidine nucleoside triphosphate <=> 2,5-Diamino-6-(5'-triphosphoryl-3',4'-trihydroxy-2'-oxopentyl)-amino-4-oxopyrimidine (R05048, EC 3.5.4.16). Catalysed by GTP cyclohydrolase IA: GCH1.
(4) 2,5-Diamino-6-(5'-triphosphoryl-3',4'-trihydroxy-2'-oxopentyl)-amino-4-oxopyrimidine <=> 7,8-Dihydroneopterin 3'-triphosphate. 7,8-Dihydroneopterin 3'-triphosphate + H2O <=> 2,5-Diamino-6-(5'-triphosphoryl-3',4'-trihydroxy-2'-oxopentyl)-amino-4-oxopyrimidine (R04639, EC 3.5.4.16). Catalysed by GTP cyclohydrolase IA: GCH1.
(5) 7,8-Dihydroneopterin 3'-triphosphate <=> 6-Pyruvoyltetrahydropterin. 7,8-Dihydroneopterin 3'-triphosphate <=> 6-Pyruvoyltetrahydropterin + Triphosphate (R04286, EC 4.2.3.12). Catalysed by 6-pyruvoyltetrahydropterin/6-carboxytetrahydropterin synthase: PTS (139017511).
(6) 6-Pyruvoyltetrahydropterin <=> Tetrahydrobiopterin. Tetrahydrobiopterin + 2 NADP+ <=> 6-Pyruvoyltetrahydropterin + 2 NADPH + 2 H+ (R08208, EC 1.1.1.153). Catalysed by sepiapterin reductase: SPR (139019996).

Pyrimidine deoxyribonucleotide biosynthesis, UDP => dTTP (module M00938, complete in this genome):
(1) UDP <=> dUDP. Reaction R02018 (RRM1, RRM2B, RRM2), as in step 7 of module M00053.
(2) dUDP <=> dUTP. Reaction R02331 (NME6, 138993920, NME1, NME7, NME4, NME3, AK9), as in step 8 of module M00053.
(3) dUTP <=> dUMP. dUTP + H2O <=> dUMP + Diphosphate (R02100, EC 3.6.1.23). Catalysed by dUTP diphosphatase: 139005707, DUT (139015599).
(4) dUMP <=> dTMP. dUMP + 5,10-Methylenetetrahydrofolate <=> Dihydrofolate + dTMP (R02101, EC 2.1.1.45). Catalysed by thymidylate synthase: TYMS (139013981).
(5) dTMP <=> dTDP. ATP + dTMP <=> ADP + dTDP (R02094, EC 2.7.4.9). Catalysed by dTMP kinase: DTYMK (139015174).
(6) dTDP <=> dTTP. ATP + dTDP <=> ADP + dTTP (R02093, EC 2.7.4.6). Catalysed by nucleoside-diphosphate kinase: NME6, 138993920, NME1, NME7, NME4, NME3; adenylate/nucleoside-diphosphate kinase: AK9.

C19-Steroid hormone biosynthesis, pregnenolone => testosterone => dihydrotestosterone (module M00976, complete in this genome):
(1) Pregnenolone <=> 17alpha-Hydroxypregnenolone. Reaction R03783 (CYP17A1), as in step 1 of module M00110.
(2) 17alpha-Hydroxypregnenolone <=> Dehydroepiandrosterone. Reaction R08517 (CYP17A1), as in step 2 of module M00110.
(3) Dehydroepiandrosterone <=> Androstenedione. Reaction R01837 (HSD3B2), as in step 3 of module M00110.
(4) Androstenedione <=> Testosterone. Testosterone + NAD+ <=> Androstenedione + NADH + H+ (R01836, EC 1.1.1.239). Catalysed by 17beta-estradiol 17-dehydrogenase / 3alpha(17beta)-hydroxysteroid dehydrogenase (NAD+): HSD17B2 (138997079); 17beta-estradiol 17-dehydrogenase / 3alpha(17beta)-hydroxysteroid dehydrogenase (NAD+) / 3-oxoacyl-[acyl-carrier protein] reductase alpha subunit: HSD17B8 (139013269). Alternatively: Testosterone + NADP+ <=> Androstenedione + NADPH + H+ (R01838, EC 1.1.1.64). Catalysed by testosterone 17beta-dehydrogenase (NADP+): HSD17B3 (138998858).
(5) Testosterone <=> Dihydrotestosterone. Dihydrotestosterone + NADP+ <=> Testosterone + NADPH + H+ (R02497, EC 1.3.1.22). Catalysed by 3-oxo-5-alpha-steroid 4-dehydrogenase 1: SRD5A1 (139008043); 3-oxo-5-alpha-steroid 4-dehydrogenase 2: SRD5A2 (139019800); 3-oxo-5-alpha-steroid 4-dehydrogenase 3 / polyprenol reductase: SRD5A3 (138995767).

C21-Steroid hormone biosynthesis, progesterone => cortisol/cortisone (module M00109, complete in this genome):
(1) Progesterone <=> 17alpha-Hydroxyprogesterone. Progesterone + [Reduced NADPH---hemoprotein reductase] + Oxygen <=> 17alpha-Hydroxyprogesterone + [Oxidized NADPH---hemoprotein reductase] + H2O (R02211, EC 1.14.14.19). Catalysed by steroid 17alpha-monooxygenase / 17alpha-hydroxyprogesterone deacetylase: CYP17A1.
(2) 17alpha-Hydroxyprogesterone <=> 11-Deoxycortisol. 17alpha-Hydroxyprogesterone + [Reduced NADPH---hemoprotein reductase] + Oxygen <=> 11-Deoxycortisol + [Oxidized NADPH---hemoprotein reductase] + H2O (R03326, EC 1.14.14.16). Catalysed by steroid 21-monooxygenase: CYP21A2 (139012680).
(3) 11-Deoxycortisol <=> Cortisol. 11-Deoxycortisol + 2 Reduced ferredoxin + Oxygen + 2 H+ <=> Cortisol + 2 Oxidized ferredoxin + H2O (R02843, EC 1.14.15.4). Catalysed by steroid 11beta-monooxygenase: 138993306.
(4) Cortisol <=> Cortisone. Cortisol + NAD+ <=> Cortisone + NADH + H+ (R02834, EC 1.1.1.-). Catalysed by corticosteroid 11-beta-dehydrogenase isozyme 2: HSD11B2 (138997088). Alternatively: Cortisol + NADP+ <=> Cortisone + NADPH + H+ (R02836, EC 1.1.1.146). Catalysed by corticosteroid 11-beta-dehydrogenase isozyme 1: HSD11B1 (138996324), HSD11B1L (139010872).

Guanine ribonucleotide biosynthesis, IMP => GDP,GTP (module M00050, complete in this genome):
(1) IMP <=> Xanthosine 5'-phosphate. IMP + NAD+ + H2O <=> Xanthosine 5'-phosphate + NADH + H+ (R01130, EC 1.1.1.205). Catalysed by IMP dehydrogenase: IMPDH2 (138992444), IMPDH1 (139016177).
(2) Xanthosine 5'-phosphate <=> GMP. ATP + Xanthosine 5'-phosphate + Ammonia <=> AMP + Diphosphate + GMP (R01230, EC 6.3.5.2). Catalysed by GMP synthase (glutamine-hydrolysing): GMPS (139004159). Alternatively: ATP + Xanthosine 5'-phosphate + L-Glutamine + H2O <=> AMP + Diphosphate + GMP + L-Glutamate (R01231, EC 6.3.5.2). Catalysed by GMP synthase (glutamine-hydrolysing): GMPS.
(3) GMP <=> GDP. ATP + GMP <=> ADP + GDP (R00332, EC 2.7.4.8). Catalysed by guanylate kinase: GUK1 (139009997).
(4) GDP <=> GTP. ATP + GDP <=> ADP + GTP (R00330, EC 2.7.4.6). Catalysed by nucleoside-diphosphate kinase: NME6, 138993920, NME1, NME7, NME4, NME3; adenylate/nucleoside-diphosphate kinase: AK9.

Pyrimidine ribonucleotide biosynthesis, UMP => UDP/UTP,CDP/CTP (module M00052, complete in this genome):
(1) UMP <=> UDP. ATP + UMP <=> ADP + UDP (R00158, EC 2.7.4.14). Catalysed by UMP-CMP kinase: CMPK1 (139003339).
(2) UDP <=> UTP. ATP + UDP <=> ADP + UTP (R00156, EC 2.7.4.6). Catalysed by nucleoside-diphosphate kinase: NME6, 138993920, NME1, NME7, NME4, NME3; adenylate/nucleoside-diphosphate kinase: AK9.
(3) UTP <=> CTP. ATP + UTP + Ammonia <=> ADP + Orthophosphate + CTP (R00571, EC 6.3.4.2). Catalysed by CTP synthase: 138999618, CTPS1 (139003313). Alternatively: ATP + UTP + L-Glutamine + H2O <=> ADP + Orthophosphate + CTP + L-Glutamate (R00573, EC 6.3.4.2). Catalysed by CTP synthase: 138999618, CTPS1.
(4) CTP <=> CDP. ATP + CDP <=> ADP + CTP (R00570, EC 2.7.4.6). Catalysed by nucleoside-diphosphate kinase: NME6, 138993920, NME1, NME7, NME4, NME3; adenylate/nucleoside-diphosphate kinase: AK9.

C1-unit interconversion, eukaryotes (module M00141, complete in this genome):
(1) Tetrahydrofolate <=> 5,10-Methylenetetrahydrofolate. 5,10-Methylenetetrahydrofolate + Glycine + H2O <=> Tetrahydrofolate + L-Serine (R00945, EC 2.1.2.1). Catalysed by glycine hydroxymethyltransferase: SHMT1 (138994799), SHMT2 (139006998).
(2) 5,10-Methylenetetrahydrofolate <=> 5,10-Methenyltetrahydrofolate. 5,10-Methylenetetrahydrofolate + NADP+ <=> 5,10-Methenyltetrahydrofolate + NADPH (R01220, EC 1.5.1.5). Catalysed by methylenetetrahydrofolate dehydrogenase (NADP+) / methenyltetrahydrofolate cyclohydrolase / formyltetrahydrofolate synthetase: MTHFD1 (139012488). Alternatively: 5,10-Methylenetetrahydrofolate + NAD+ <=> 5,10-Methenyltetrahydrofolate + NADH (R01218, EC 1.5.1.15). Catalysed by methylenetetrahydrofolate dehydrogenase(NAD+) / 5,10-methenyltetrahydrofolate cyclohydrolase: MTHFD2L (138994848), MTHFD2 (139020015).
(3) 5,10-Methenyltetrahydrofolate <=> 10-Formyltetrahydrofolate. 5,10-Methenyltetrahydrofolate + H2O <=> 10-Formyltetrahydrofolate + H+ (R01655, EC 3.5.4.9). Catalysed by methylenetetrahydrofolate dehydrogenase (NADP+) / methenyltetrahydrofolate cyclohydrolase / formyltetrahydrofolate synthetase: MTHFD1; methylenetetrahydrofolate dehydrogenase(NAD+) / 5,10-methenyltetrahydrofolate cyclohydrolase: MTHFD2L, MTHFD2.
(4) 10-Formyltetrahydrofolate <=> Tetrahydrofolate. Tetrahydrofolate + Formate + ATP <=> ADP + Orthophosphate + 10-Formyltetrahydrofolate (R00943, EC 6.3.4.3). Catalysed by methylenetetrahydrofolate dehydrogenase (NADP+) / methenyltetrahydrofolate cyclohydrolase / formyltetrahydrofolate synthetase: MTHFD1; monofunctional C1-tetrahydrofolate synthase, mitochondrial: MTHFD1L (139012086).

Catecholamine biosynthesis, tyrosine => dopamine => noradrenaline => adrenaline (module M00042, complete in this genome):
(1) L-Tyrosine <=> 3,4-Dihydroxy-L-phenylalanine. L-Tyrosine + Oxygen <=> 3,4-Dihydroxy-L-phenylalanine + H2O (R00731, EC 1.14.18.1). Catalysed by tyrosinase: TYR (139017425). Alternatively: Tetrahydrobiopterin + L-Tyrosine + Oxygen <=> 3,4-Dihydroxy-L-phenylalanine + Dihydrobiopterin + H2O (R01815, EC 1.14.16.2). Catalysed by tyrosine 3-monooxygenase: TH (139018537).
(2) 3,4-Dihydroxy-L-phenylalanine <=> Dopamine. 3,4-Dihydroxy-L-phenylalanine <=> Dopamine + CO2 (R02080, EC 4.1.1.28). Catalysed by aromatic-L-amino-acid/L-tryptophan decarboxylase: DDC (139016589).
(3) Dopamine <=> L-Noradrenaline. Dopamine + 2 Ascorbate + Oxygen <=> L-Noradrenaline + 2 Monodehydroascorbate + H2O (R02535, EC 1.14.17.1). Catalysed by dopamine beta-monooxygenase: DBH (139020364).
(4) L-Noradrenaline <=> L-Adrenaline. S-Adenosyl-L-methionine + L-Noradrenaline <=> S-Adenosyl-L-homocysteine + L-Adrenaline (R02533, EC 2.1.1.28). Catalysed by phenylethanolamine N-methyltransferase: PNMT (138993876).

Coenzyme A biosynthesis, pantothenate => CoA (module M00120, complete in this genome):
(1) Pantothenate <=> D-4'-Phosphopantothenate. ATP + Pantothenate <=> ADP + D-4'-Phosphopantothenate (R03018, EC 2.7.1.33). Catalysed by type II pantothenate kinase: PANK3 (139010244), PANK2 (139013723), PANK1 (139021897).
(2) D-4'-Phosphopantothenate <=> (R)-4'-Phosphopantothenoyl-L-cysteine. ATP + D-4'-Phosphopantothenate + L-Cysteine <=> AMP + Diphosphate + (R)-4'-Phosphopantothenoyl-L-cysteine (R04230, EC 6.3.2.51). Catalysed by phosphopantothenate---cysteine ligase (ATP): PPCS (139003306).
(3) (R)-4'-Phosphopantothenoyl-L-cysteine <=> Pantetheine 4'-phosphate. (R)-4'-Phosphopantothenoyl-L-cysteine <=> Pantetheine 4'-phosphate + CO2 (R03269, EC 4.1.1.36). Catalysed by phosphopantothenoylcysteine decarboxylase: PPCDC (139020453).
(4) Pantetheine 4'-phosphate <=> Dephospho-CoA. ATP + Pantetheine 4'-phosphate <=> Diphosphate + Dephospho-CoA (R03035, EC 2.7.7.3). Catalysed by phosphopantetheine adenylyltransferase / dephospho-CoA kinase: COASY (138994801).
(5) Dephospho-CoA <=> CoA. ATP + Dephospho-CoA <=> ADP + CoA (R00130, EC 2.7.1.24). Catalysed by phosphopantetheine adenylyltransferase / dephospho-CoA kinase: COASY.

N-glycan precursor trimming (module M00073, complete in this genome):
(1) (Glc)3 (GlcNAc)2 (Man)9 (Asn)1 <=> (Glc)2 (GlcNAc)2 (Man)9 (Asn)1. H2O + G00009 <=> beta-D-Glucose + G00171 (R05979, EC 3.2.1.106). Catalysed by mannosyl-oligosaccharide glucosidase: MOGS (139020021).
(2) (Glc)2 (GlcNAc)2 (Man)9 (Asn)1 <=> (Glc)1 (GlcNAc)2 (Man)9 (Asn)1. H2O + G00171 <=> D-Glucose + G00010 (R05980, EC 3.2.1.207). Catalysed by mannosyl-oligosaccharide alpha-1,3-glucosidase: GANAB (139018647).
(3) (Glc)1 (GlcNAc)2 (Man)9 (Asn)1 <=> (GlcNAc)2 (Man)9 (Asn)1. H2O + G00010 <=> D-Glucose + G00011 (R05981, EC 3.2.1.207). Catalysed by mannosyl-oligosaccharide alpha-1,3-glucosidase: GANAB.
(4) (GlcNAc)2 (Man)9 (Asn)1 <=> (GlcNAc)2 (Man)8 (Asn)1. H2O + G00011 <=> D-Mannose + G10694 (R06722, EC 3.2.1.209). Catalysed by endoplasmic reticulum Man9GlcNAc2 1,2-alpha-mannosidase: MAN1B1 (139020593).
(5) (GlcNAc)2 (Man)8 (Asn)1 <=> (GlcNAc)2 (Man)5 (Asn)1. G10694 + 3 H2O <=> G00012 + 3 D-Mannose (R12479, EC 3.2.1.113). Catalysed by mannosyl-oligosaccharide alpha-1,2-mannosidase: MAN1A2 (138996193), MAN1C1 (139003017), MAN1A1 (139012131).

Keratan sulfate degradation (module M00079, complete in this genome):
(1) Keratan sulfate <=> (Gal)2 (GlcNAc)2 (S)3. Reaction R07805. No gene is listed for this step.
(2) (Gal)2 (GlcNAc)2 (S)3 <=> (Gal)2 (GlcNAc)2 (S)2. G01945 + H2O <=> G01977 + Sulfate (R07806, EC 3.1.6.4). Catalysed by N-acetylgalactosamine-6-sulfatase: GALNS (138996791).
(3) (Gal)2 (GlcNAc)2 (S)2 <=> (Gal)1 (GlcNAc)2 (S)2. G01977 + H2O <=> G13073 + D-Galactose (R07807, EC 3.2.1.23). Catalysed by beta-galactosidase: GLB1 (138992786).
(4) (Gal)1 (GlcNAc)2 (S)2 <=> (Gal)1 (GlcNAc)2 (S)1. G13073 + H2O <=> G13074 + Sulfate (R07808, EC 3.1.6.14). Catalysed by N-acetylglucosamine-6-sulfatase: GNS (139006944).
(5) (Gal)1 (GlcNAc)2 (S)1 <=> (Gal)1 (GlcNAc)1 (S)1. G13074 + H2O <=> G01391 + N-Acetyl-D-glucosamine (R07809, EC 3.2.1.52). Catalysed by hexosaminidase: HEXB (139008673), HEXA (139020848).
